L-phenylalanine degradation VI (Stickland reaction) in an organism or community that the file does not name
Subsystem of GCA_900537995.1 (dienerlab/2026_strain_course), a genome-scale metabolic model of an organism or community that the file does not name. It holds 14 reactions and 6 genes.

reaction | equation | compartment | EC | gene rule | PMID
3-(aryl)acrylate reductase | ETF-Reduced + (E)-Cinnamate → H+ + ETF-Oxidized + Phenylpropanoate | cytosol | 1.3.8.15 | LR027880_1_615 | -
3-(aryl)acrylate reductase | ETF-Reduced + (2E)-3-(1H-indol-3-yl)prop-2-enoate → H+ + ETF-Oxidized + 3-(1H-indol-3-yl)propanoate | cytosol | 1.3.8.15 | LR027880_1_615 | -
3-(aryl)acrylate reductase | ETF-Reduced + 4-Coumarate → H+ + ETF-Oxidized + Phloretate | cytosol | 1.3.8.15 | LR027880_1_615 | -
L-Aspartate:2-oxoglutarate aminotransferase | 2-Oxoglutarate + L-Aspartate ⇌ L-Glutamate + Oxaloacetate | cytosol | 2.6.1.1, 2.6.1.57, 2.6.1.27 | LR027880_1_1170 or LR027880_1_3158 or LR027880_1_3171 or LR027880_1_3347 or LR027880_1_3882 | -
L-Tryptophan:2-oxoglutarate aminotransferase | 2-Oxoglutarate + L-Tryptophan ⇌ L-Glutamate + Indolepyruvate | cytosol | 2.6.1.1, 2.6.1.57, 2.6.1.27 | LR027880_1_1170 or LR027880_1_3158 or LR027880_1_3171 or LR027880_1_3347 or LR027880_1_3882 | -
L-Phenylalanine:2-oxoglutarate aminotransferase | 2-Oxoglutarate + L-Phenylalanine ⇌ L-Glutamate + Phenylpyruvate | cytosol | 2.6.1.1, 2.6.1.57, 2.6.1.27 | LR027880_1_1170 or LR027880_1_3158 or LR027880_1_3171 or LR027880_1_3347 or LR027880_1_3882 | -
L-Tyrosine:2-oxoglutarate aminotransferase | 2-Oxoglutarate + L-Tyrosine ⇌ L-Glutamate + p-hydroxyphenylpyruvate | cytosol | 2.6.1.1, 2.6.1.57, 2.6.1.27 | LR027880_1_1170 or LR027880_1_3158 or LR027880_1_3171 or LR027880_1_3347 or LR027880_1_3882 | -
L-Cysteine:2-oxoglutarate aminotransferase | 2-Oxoglutarate + L-Cysteine ⇌ L-Glutamate + Mercaptopyruvate | cytosol | 2.6.1.1, 2.6.1.57, 2.6.1.27 | LR027880_1_1170 or LR027880_1_3158 or LR027880_1_3171 or LR027880_1_3347 or LR027880_1_3882 | -
L-Cysteate:2-oxoglutarate aminotransferase | 2-Oxoglutarate + L-Cysteate ⇌ L-Glutamate + 3-Sulfopyruvate | cytosol | 2.6.1.1, 2.6.1.57, 2.6.1.27 | LR027880_1_1170 or LR027880_1_3158 or LR027880_1_3171 or LR027880_1_3347 or LR027880_1_3882 | -
3-Sulfino-L-alanine:2-oxoglutarate aminotransferase | 2-Oxoglutarate + 3-Sulfinoalanine ⇌ L-Glutamate + 3-Sulfinopyruvate | cytosol | 2.6.1.1, 2.6.1.57, 2.6.1.27 | LR027880_1_1170 or LR027880_1_3158 or LR027880_1_3171 or LR027880_1_3347 or LR027880_1_3882 | -
5-Hydroxy-L-tryptophan:2-oxoglutarate aminotransferase | 2-Oxoglutarate + 5-Hydroxy-L-tryptophan ⇌ L-Glutamate + 5-Hydroxyindolepyruvate | cytosol | 2.6.1.1, 2.6.1.57, 2.6.1.27 | LR027880_1_1170 or LR027880_1_3158 or LR027880_1_3171 or LR027880_1_3347 or LR027880_1_3882 | -
2-keto-4-methylthiobutyrate transamination | L-Glutamate + 4-methylthio 2-oxobutyrate ⇌ 2-Oxoglutarate + L-Methionine | cytosol | 2.6.1.1, 2.6.1.57, 2.6.1.27 | LR027880_1_1170 or LR027880_1_3158 or LR027880_1_3171 or LR027880_1_3347 or LR027880_1_3882 | -
L-erythro-4-Hydroxyglutamate:2-oxoglutarate aminotransferase | 2-Oxoglutarate + (2S,4R)-2-amino-4-hydroxypentanedioate ⇌ L-Glutamate + (2R)-2-hydroxy-4-oxopentanedioate | cytosol | 2.6.1.1, 2.6.1.57, 2.6.1.27 | LR027880_1_1170 or LR027880_1_3158 or LR027880_1_3171 or LR027880_1_3347 or LR027880_1_3882 | -
L-arogenate:2-oxoglutarate aminotransferase | Oxaloacetate + Pretyrosine ⇌ L-Aspartate + Prephenate | cytosol | 2.6.1.1, 2.6.1.57, 2.6.1.27 | LR027880_1_1170 or LR027880_1_3158 or LR027880_1_3171 or LR027880_1_3347 or LR027880_1_3882 | -